D-Alanine Metabolism (SMP0379492)

Organism: Hafnia alvei ATCC 51873
Category: Metabolite Pathway / Metabolic
Propagated by homology from SMP0000791

Summary
L-Alanine is an essential component of both proteins and Peptidoglycan. Peptidoglycan also contain about three molecules of D-alanine for every L-alanine, comprising of only about 10% of the total alanine synthesized flowing into peptidoglycan. (More info can be found at L-alanine metabolism pathway: PW000788 or SMP0000810) In this pathway, D-amino acid dehydrogenase degrades D-alanine to form pyruvate, pyruvate then serving as a source of carbon for central metabolism. D-alanine can be formed by either biosynthetic alanine racemase or catabolic alanine racemase. D-alanine is required for forming cell wall peptidoglycan (murein). D-alanine is metabolized by ATP driven D-alanine ligase A and B resulting in D-alanyl-D-alanine. This product is incorporated into peptidoglycan biosynthesis.